Mada106 (Talon-Jost/SynCom): 1,3-dimethylbenzene degradation to 3-methylbenzoate
Organism: an organism or community that the file does not name
8 reactions and 8 genes.

1. 4-hydroxybenzaldehyde:NAD+ oxidoreductase, EC 1.2.1.28
   H2O + NAD + p-Hydroxybenzaldehyde ⇌ 2 H+ + NADH + 4-Hydroxybenzoate  (cytosol)
   Genes: gnl_DSMZ_unitig_0_quiver_consensus_1021411_1022826 or gnl_DSMZ_unitig_0_quiver_consensus_1032980_1034398 or gnl_DSMZ_unitig_0_quiver_consensus_2459042_2457567 or gnl_DSMZ_unitig_0_quiver_consensus_2879809_2881311 or gnl_DSMZ_unitig_0_quiver_consensus_3071914_3070475
   KEGG R01293; MetaNetX MNXR105209

2. Benzaldehyde:NAD+ oxidoreductase, EC 1.2.1.29
   H2O + NAD + Benzaldehyde ⇌ 2 H+ + NADH + Benzoate  (cytosol)
   Genes: gnl_DSMZ_unitig_0_quiver_consensus_1021363_1022832 or gnl_DSMZ_unitig_0_quiver_consensus_1032980_1034398 or gnl_DSMZ_unitig_0_quiver_consensus_1567961_1566486 or gnl_DSMZ_unitig_0_quiver_consensus_2459042_2457567 or gnl_DSMZ_unitig_0_quiver_consensus_2879809_2881311 or gnl_DSMZ_unitig_0_quiver_consensus_3071914_3070475
   KEGG R01419, R01486; MetaNetX MNXR96365

3. Phenylethylalcohol:NAD+ oxidoreductase, EC 1.1.1.1
   NAD + 2-phenylethanol ⇌ H+ + NADH + alpha-Tolualdehyde  (cytosol)
   Genes: gnl_DSMZ_unitig_0_quiver_consensus_2879521_2878382
   KEGG R02611; MetaNetX MNXR95722

4. 4-Hydroxyphenylethanol:NAD+ oxidoreductase, EC 1.1.1.1
   NAD + Tyrosol ⇌ H+ + NADH + 4-Hydroxyphenylacetaldehyde  (cytosol)
   Genes: gnl_DSMZ_unitig_0_quiver_consensus_2879521_2878382
   KEGG R04304; MetaNetX MNXR108795

5. p-Methylbenzaldehyde:NADP+ oxidoreductase, EC 1.2.1.28
   H2O + NADP + p-Tolualdehyde ⇌ 2 H+ + NADPH + Toluate  (cytosol)
   Genes: gnl_DSMZ_unitig_0_quiver_consensus_1021411_1022826 or gnl_DSMZ_unitig_0_quiver_consensus_1032980_1034398 or gnl_DSMZ_unitig_0_quiver_consensus_2459042_2457567 or gnl_DSMZ_unitig_0_quiver_consensus_2879809_2881311
   KEGG R05289; MetaNetX MNXR109459

6. rxn03934, EC 1.2.1.28
   H2O + NADP + o-Tolualdehyde ⇌ 2 H+ + NADPH + o-Toluate  (cytosol)
   Genes: gnl_DSMZ_unitig_0_quiver_consensus_1021411_1022826 or gnl_DSMZ_unitig_0_quiver_consensus_1032980_1034398 or gnl_DSMZ_unitig_0_quiver_consensus_2459042_2457567 or gnl_DSMZ_unitig_0_quiver_consensus_2879809_2881311
   KEGG R05663; MetaNetX MNXR109745

7. rxn03935, EC 1.2.1.28
   H2O + NADP + m-Tolualdehyde ⇌ 2 H+ + NADPH + m-toluate  (cytosol)
   Genes: gnl_DSMZ_unitig_0_quiver_consensus_1021411_1022826 or gnl_DSMZ_unitig_0_quiver_consensus_1032980_1034398 or gnl_DSMZ_unitig_0_quiver_consensus_2459042_2457567 or gnl_DSMZ_unitig_0_quiver_consensus_2879809_2881311
   KEGG R05664; MetaNetX MNXR109746

8. 3-hydroxybenzaldehyde:NAD+ oxidoreductase, EC 1.2.1.28
   H2O + NAD + 3-Hydroxybenzaldehyde ⇌ 2 H+ + NADH + 3-Hydroxybenzoate  (cytosol)
   Genes: gnl_DSMZ_unitig_0_quiver_consensus_1021411_1022826 or gnl_DSMZ_unitig_0_quiver_consensus_1032980_1034398 or gnl_DSMZ_unitig_0_quiver_consensus_2459042_2457567 or gnl_DSMZ_unitig_0_quiver_consensus_2879809_2881311 or gnl_DSMZ_unitig_0_quiver_consensus_3071914_3070475
   KEGG R07667; MetaNetX MNXR111262